# De Novo Triacylglycerol Biosynthesis TG(20:3(8Z,11Z,14Z)/22:0/20:4(8Z,11Z,14Z,17Z)) (PW143203)

Organism: Mus musculus
Category: Metabolic
Propagated by homology from PW036070

## Summary
A triglyceride (TG, triacylglycerol, TAG, or triacylglyceride) is an ester derived from glycerol and three fatty acids. Triglycerides are the main constituents of body fat in humans and other animals, as well as vegetable fat. They are also present in the blood to enable the bidirectional transference of adipose fat and blood glucose from the liver, and are a major component of human skin oils. (Wikipedia) De novo biosynthesis of triglycerides is also known as the phosphatidic acid pathway, and it is mainly associated with the liver and adipose tissue. All membrane-localized enzymes are coloured dark green in the image. First, dihydroxyacetone phosphate (or glycerone phosphate) from glycolysis is used by the cytosolic enzyme glycerol-3-phosphate dehydrogenase [NAD(+)] to synthesize sn-glycerol 3-phosphate. Second, the mitochondrial outer membrane enzyme glycerol-3-phosphate acyltransferase esterifies an acyl-group to the sn-1 position of sn-glycerol 3-phosphate to form 1-acyl-sn-glycerol 3-phosphate (lysophosphatidic acid or LPA). The next three steps are localized to the endoplasmic reticulum membrane. The enzyme 1-acyl-sn-glycerol-3-phosphate acyltransferase converts LPA into phosphatidic acid (1,2-diacyl-sn-glycerol 3-phosphate) by esterifying an acyl-group to the sn-2 position of the glycerol backbone. Next, magnesium-dependent phosphatidate phosphatase catalyzes the conversion of phosphatidic acid into diacylglycerol. Last, the enzyme diacylglycerol O-acyltransferase synthesizes triacylglycerol from diacylglycerol and a fatty acyl-CoA.

## Reactions among these elements
1. Dihydroxyacetone phosphate + NADH => Glycerol 3-phosphate + NAD; catalyst: Glycerol-3-phosphate dehydrogenase [NAD(+)], cytoplasmic (Gpd1)
2. Dihomo-γ-Linolenoyl-CoA + Glycerol 3-phosphate => Coenzyme A + LysoPA(20:3(8Z,11Z,14Z)/0:0); catalyst: Glycerol-3-phosphate acyltransferase (Gpam)
3. LysoPA(20:3(8Z,11Z,14Z)/0:0) + Docosanoyl-CoA => Coenzyme A + PA(20:3(8Z,11Z,14Z)/22:0); catalyst: 1-Acyl-sn-glycerol-3-phosphate acyltransferase (Agpat2)
4. PA(20:3(8Z,11Z,14Z)/22:0) + Water => DG(20:3(8Z,11Z,14Z)/22:0/0:0) + Phosphate; catalyst: Phosphatidate phosphatase (Lpin1)
5. DG(20:3(8Z,11Z,14Z)/22:0/0:0) + Eicosatetraenoyl-CoA => TG(20:3(8Z,11Z,14Z)/22:0/20:4(8Z,11Z,14Z,17Z)) + Coenzyme A; catalyst: Diacylglycerol O-acyltransferase

## Proteins
Glycerol-3-phosphate dehydrogenase [NAD(+)], cytoplasmic (Gpd1, P13707); Glycerol-3-phosphate dehydrogenase [NAD(+)], cytoplasmic (Gpd1, Q5DTS5); Glycerol-3-phosphate acyltransferase; 1-acyl-sn-glycerol-3-phosphate acyltransferase

## Genes in the diagram
Gpam, Agpat1, Lpin1, Dgat1

## Metabolites
Coenzyme A; DG(20:3(8Z,11Z,14Z)/22:0/0:0); Dihomo-γ-Linolenoyl-CoA; Dihydroxyacetone phosphate; Docosanoyl-CoA; Eicosatetraenoyl-CoA; Glycerol 3-phosphate; Hydrogen Ion; LysoPA(20:3(8Z,11Z,14Z)/0:0); NAD; NADH; PA(20:3(8Z,11Z,14Z)/22:0); Phosphate; TG(20:3(8Z,11Z,14Z)/22:0/20:4(8Z,11Z,14Z,17Z)); Water